Fructose and mannose metabolism in Listeria monocytogenes serotype 1/2a str. 04-5457
Subsystem of 1196181.4 (emmamglass/PATHGENN), a genome-scale metabolic model of Listeria monocytogenes serotype 1/2a str. 04-5457. It holds 17 reactions and 66 genes.
The model file names no subsystems; reactions are grouped by the subsystem or pathway that their identifiers have in BiGG, VMH, KEGG or MetaCyc, so a group may be only a fragment of its pathway.
Identifiers like lmom:IJ09_06005 are KEGG genes, often of other species, which seem to stand in for this genome's matching genes.

1. D-Mannose 6-phosphate 1,6-phosphomutase, EC 5.4.2.8
   D-Mannose1-phosphate <=> D-mannose-6-phosphate  (cytosol)
   Genes: lmom:IJ09_06005 or lmf:LMOf2365_1901

2. Protein-N(pai)-phosphohistidine:sugar N(pai)-phosphotransferase, EC 2.7.1.69
   beta-D-Mannose + Protein N-pros-phosphohistidine <=> D-mannose-6-phosphate + Protein histidine  (cytosol)
   Genes: lmo:lmo0023 or stea:C0679_01790 or lmn:LM5578_3001 or bcir:C2I06_15495 or lmo:lmo0784 or lmo:lmo0781 or lmo:lmo0097 or lzh:D1B17_12095 or lmn:LM5578_2998 or lmn:LM5578_2199 or lje:BUE77_05605 or brb:EH207_09350 or lmo:lmo0098 or bcl:ABC4073 or lmo:lmo0782 or lmo:lmo0096

3. D-mannose-6-phosphate aldose-ketose-isomerase, EC 5.3.1.8
   D-mannose-6-phosphate <=> 6-O-phosphonato-beta-D-fructofuranose  (cytosol)
   Genes: lmn:LM5578_2313 or obt:OPIT5_14900

4. ATP:D-fructose 6-phosphotransferase, EC 2.7.1.1, 2.7.1.4
   ATP + D-Fructose <=> ADP + H+ + 6-O-phosphonato-beta-D-fructofuranose  (cytosol)
   Genes: lmo:lmo0813

5. Protein-N(pai)-phosphohistidine:sugar N(pai)-phosphotransferase, EC 2.7.1.69
   D-Fructose + Protein N-pros-phosphohistidine <=> D-fructose-1-phosphate + Protein histidine  (cytosol)
   Genes: tit:Thit_2024 or lmn:LM5578_0459 or lmo:lmo0427 or lmn:LM5578_0461 or lmo:lmo0399 or lmn:LM5578_0392 or lmo:lmo0631 or lmo:lmo0358 or lmn:LM5578_2340 or lmn:LM5578_0432 or gwc:GWCH70_3394 or lmn:LM5578_2533 or lmo:lmo2136 or lmn:LM5578_2338 or lmo:lmo0400 or lmn:LM5578_0126

6. Fructose-1-Phosphate Kinase, EC 2.7.1.56
   ATP + D-fructose-1-phosphate <=> ADP + H+ + D-fructose-1,6-bisphosphate  (cytosol)
   Genes: lmn:LM5578_2297 or lmn:LM5578_2534

7. D-Fructose 1-phosphate D-glyceraldehyde-3-phosphate-lyase, EC 4.1.2.13
   D-fructose-1-phosphate <=> D-Glyceraldehyde + Glycerone-phosphate  (cytosol)
   Genes: lmo:lmo2134 or lmn:LM5578_0394 or lmo:lmo2133

8. L-Rhamnulose-1-phosphate lactaldehyde-lyase, EC 4.1.2.19
   L-Rhamnulose 1-phosphate <=> L-Lactaldehyde + Glycerone-phosphate  (cytosol)
   Genes: lmn:LM5578_0011

9. L-Fuculose-1-Phosphate Lactaldehyde-Lyase, EC 4.1.2.17
   L-Fuculose1-phosphate <=> Glycerone-phosphate + L-Lactaldehyde  (cytosol)
   Genes: lmn:LM5578_2296

10. Protein-N(pai)-phosphohistidine:sugar N(pai)-phosphotransferase, EC 2.7.1.69
   D-Mannitol + Protein N-pros-phosphohistidine <=> 1-O-phosphonato-D-mannitol + Protein histidine  (cytosol)
   Genes: lmo:lmo2799 or dat:HRM2_08670 or lmo:lmo2797

11. Protein-N(pai)-phosphohistidine:sugar N(pai)-phosphotransferase, EC 2.7.1.69
   Sorbitol + Protein N-pros-phosphohistidine <=> D-mannitol-1-phosphate + Protein histidine  (cytosol)
   Genes: lmo:lmo0544 or lmo:lmo0542 or lmo:lmo0543

12. D-Allose-6-Phosphate Aldose-Ketose-Isomerase, EC 5.3.1.-
   D-Allose 6-phosphate <=> Allulose 6-phosphate  (cytosol)
   Genes: lmo:lmo2662 or lmom:IJ09_11365 or twi:Thewi_0157 or lmo:lmo0345 or lmn:LM5578_0521 or lmn:LM5578_0816

13. Mannose-1-Phosphate Guanylyltransferase, EC 2.7.7.13
   GTP + D-Mannose1-phosphate => PPi + GDP-mannose  (cytosol)
   Genes: ful:C4N20_04100

14. D-Glucitol:NAD+ 2-oxidoreductase, EC 1.1.1.124, 1.1.1.138, 1.1.1.14
   NAD + Sorbitol <=> NADH + H+ + D-Fructose  (cytosol)
   Genes: lmo:lmo2663 or lmn:LM5578_0196 or lmn:LM5578_0529

15. beta-D-Fructan fructohydrolase, EC 3.2.1.80
   Levan + H2O <=> D-Fructose  (cytosol)
   Genes: lpap:LBPC_0342 or lca:LSEI_0564 or lmal:LM596_10215 or cpat:CLPA_c07400

16. L-Rhamnose ketol-isomerase, EC 5.3.1.14
   alpha-L-Rhamnose <=> L-Rhamnulose  (cytosol)
   Genes: lmn:LM5578_0010

17. ATP:L-rhamnulose 1-phosphotransferase, EC 2.7.1.5
   L-Rhamnulose + ATP <=> L-Rhamnulose 1-phosphate + ADP + H+  (cytosol)
   Genes: lmn:LM5578_0009